One subsystem of 487.3172 (emmamglass/ProbioticsAndWomensHealth), a genome-scale metabolic model of Neisseria meningitidis: 7 reactions and 3 genes.
The model file names no subsystems; reactions are grouped by the subsystem or pathway that their identifiers have in BiGG, VMH, KEGG or MetaCyc, so a group may be only a fragment of its pathway.
Gene identifiers with a prefix, such as aua:M673_10040, appear to be sequence matches in KEGG and can belong to other species.

- 5-Fluoromuconolactone + H2O ⇌ F- + 2 H+ + Maleylacetate in the cytosol. 5-fluoromuconolactone lactonohydrolase (EC 3.1.1.45), encoded by aua:M673_10040 or xba:C7S18_18470.
- 4-Fluoromuconolactone + H2O ⇌ 2 H+ + F- + Maleylacetate in the cytosol. 4-fluoromuconolactone lactonohydrolase (EC 3.1.1.45), encoded by aua:M673_10040 or xba:C7S18_18470.
- 4-Fluorobenzoate + NADH + O2 + H+ ⇌ 4-Fluorocyclohexadiene-cis,cis-1,2-diol-1-carboxylate + NAD in the cytosol. 4-fluorobenzoate,NADH:oxygen oxidoreductase (1,2-hydroxylating) (EC 1.14.12.10), encoded by bcen:DM39_5093.
- 2-Fluorobenzoate + NADH + O2 + H+ ⇌ 2-Fluorocyclohexadiene-cis,cis-1,2-diol-1-carboxylate + NAD in the cytosol. 2-fluorobenzoate,NADH:oxygen oxidoreductase (1,2-hydroxylating) (EC 1.14.12.10), encoded by bcen:DM39_5093.
- 3-Fluorobenzoate + NADH + O2 + H+ ⇌ 3-Fluorocyclohexadiene-cis,cis-1,2-diol-1-carboxylate + NAD in the cytosol. 3-fluorobenzoate,NADH:oxygen oxidoreductase (1,2-hydroxylating) (EC 1.14.12.10), encoded by bcen:DM39_5093.
- NADH + O2 + H+ + 2-Fluorobenzoate ⇌ 6-Fluorocyclohexadiene-cis,cis-1,2-diol-1-carboxylate + NAD in the cytosol. 2-fluorobenzoate,NADH:oxygen oxidoreductase (1,2-hydroxylating) (EC 1.14.12.10), encoded by bcen:DM39_5093.
- NADH + O2 + H+ + 3-Fluorobenzoate ⇌ 5-Fluorocyclohexadiene-cis,cis-1,2-diol-1-carboxylate + NAD in the cytosol. 3-fluorobenzoate,NADH:oxygen oxidoreductase (1,2-hydroxylating) (EC 1.14.12.10), encoded by bcen:DM39_5093.

Genes: aua:M673_10040, xba:C7S18_18470, bcen:DM39_5093

Subsystem: Fluorobenzoate degradation